One subsystem of AGORA2 Escherichia coli KTE46, a genome-scale metabolic model of Escherichia coli KTE46, version 2.01: 4 reactions and 5 genes.

reaction | equation | compartment | EC | gene rule | PMID
N-Methyl-2-oxoglutaramate methylamidohydrolase | H2O + N-Methyl-2-oxoglutaramate <-> 2-Oxoglutarate + methylammonium | cytosol | - | A1S1_RS03910 | -
Octopamine hydro-lyase (deaminating) | p-Hydroxyphenylethanolamine <-> (4-hydroxyphenyl)acetaldehyde + Ammonium | cytosol | - | A1S1_RS12035 or WP_001580795.1 | -
NADH:trimethylamine-N-oxide oxidoreductase, irreversible | FAD + H2O + trimethylamine -> FADH2 + H+ + Trimethylamine N-oxide | cytosol | - | A1S1_RS14150 or A1S1_RS18060 | -
NADH:trimethylamine-N-oxide oxidorductase, irreversible | 2 H+ + NADH + Trimethylamine N-oxide -> H2O + NAD+ + trimethylamine | cytosol | - | A1S1_RS14150 or A1S1_RS18060 | -

Subsystem: Primary amine metabolism